TcruziCLBrener (maureencarey/paradigm): Threonine and Lysine Metabolism
Organism: an organism or community that the file does not name
7 reactions.
The model file names no subsystems; reactions are grouped by the subsystem or pathway that their identifiers have in BiGG, VMH, KEGG or MetaCyc, so a group may be only a fragment of its pathway.

- 2 Hydroxybutane 1 2 4 tricarboxylate → But 1 ene 1 2 4 tricarboxylate + H2O in the mitochondrion. 2 methylcitrate dehydratase  mitochondrial, no gene assigned. MetaNetX MNXR101414.
- But 1 ene 1 2 4 tricarboxylate + H2O → Homoisocitrate in the mitochondrion. Homoacontinate hydratase  mitochondrial (EC 4.2.1.36, 4.2.1.114), no gene assigned. Rhea 15487, 15486; KEGG R04371; MetaNetX MNXR100552.
- Homoisocitrate + NAD+ → H+ + NADH + Oxaloglutarate in the mitochondrion. Homoisocitrate dehydrogenase (EC 1.1.1.87, 1.1.1.286, 1.1.1.155), no gene assigned. KEGG R04862; MetaNetX MNXR100637.
- H+ + Oxaloglutarate → 2 Oxoadipate + CO2 in the mitochondrion. Non enzymatic reaction (EC 1.1.1.87, 1.1.1.286), no gene assigned. KEGG R01936; MetaNetX MNXR102234.
- L 2 Aminoadipate + ATP + H+ + NADH → L 2 Aminoadipate 6 semialdehyde + AMP + NAD+ + Diphosphate in the cytosol. L aminoadipate semialdehyde dehydrogenase  NADH (EC 1.2.1.31), no gene assigned. MetaNetX MNXR95157.
- L 2 Aminoadipate 6 semialdehyde + L_Glutamate + H+ + NADPH → H2O + NADP+ + L Saccharopine in the cytosol. Saccharopine dehydrogenase  NADP  L glutamate forming (EC 1.5.1.10, 1.5.1.9), no gene assigned. Rhea 10022, 10021; KEGG R02315; MetaNetX MNXR104236.
- H2O + NAD+ + L Saccharopine ⇌ 2-Oxoglutarate + H+ + L_Lysine + NADH in the cytosol. Saccharopine dehydrogenase  NAD  L lysine forming (EC 1.5.1.7), no gene assigned. Rhea 12440, 12443; KEGG R00715; MetaNetX MNXR104237.